Vitamin B6 metabolism in an organism or community that the file does not name
Subsystem of JB_bin_11_pep (JianfengLiu1/Biohydrogen_GEMs_iMeta), a genome-scale metabolic model of an organism or community that the file does not name. It holds 3 reactions and 1 gene.
The model file names no subsystems; reactions are grouped by the subsystem or pathway that their identifiers have in BiGG, VMH, KEGG or MetaCyc, so a group may be only a fragment of its pathway.

reaction | equation | compartment | EC | gene rule | PMID
PDYXPT_c: Pyridoxamine-pyruvic transaminase | Pyridoxamine + Pyruvate <-> L-Alanine + Pyridoxal | cytosol | - | - | -
PYDXOR: Pyridoxine:NADP+ 4-oxidoreductase | H+ + NADPH + Pyridoxal -> NADP+ + Pyridoxine | cytosol | 1.1.1.65 | - | -
PYDXNO: Pyridoxine oxidase | O2 + Pyridoxine -> Hydrogen peroxide + Pyridoxal | cytosol | 1.1.3.12, 1.4.3.5 | JB_bin_11_GM002566 | -